2702.517 (emmamglass/bacterialvaginosis_interactions): Carbon fixation in photosynthetic organisms
Organism: Gardnerella vaginalis
3 reactions and 4 genes.
The model file names no subsystems; reactions are grouped by the subsystem or pathway that their identifiers have in BiGG, VMH, KEGG or MetaCyc, so a group may be only a fragment of its pathway.
Gene identifiers with a prefix, such as gva:HMPREF0424_0902, appear to be sequence matches in KEGG and can belong to other species.

1. Transketolase, Putative (rxn31366_c), EC 2.2.1.1
   D-fructose-6-phosphate + Glyceraldehyde3-phosphate ⇌ D-Xylulose5-phosphate + D-Erythrose4-phosphate  (cytosol)
   Genes: gva:HMPREF0424_0902 or apv:Apar_0129

2. Sedoheptulose 1,7-Bisphosphate D-Glyceraldehyde-3-Phosphate-Lyase (rxn31868_c), EC 4.1.2.-, 4.1.2.13
   Glycerone-phosphate + D-Erythrose4-phosphate ⇌ Sedoheptulose 1,7-bisphosphate  (cytosol)
   Genes: gva:HMPREF0424_0114

3. D-fructose-6-phosphate D-erythrose-4-phosphate-lyase (adding phosphate, acetyl-phosphate-forming) (rxn15060_c), EC 4.1.2.22
   6-O-phosphonato-beta-D-fructofuranose + Phosphate → Acetylphosphate + H2O + D-Erythrose4-phosphate  (cytosol)
   Genes: gvg:HMPREF0421_20576